Path2Models BMID000000142241: Aminobenzoate degradation
Organism: Leptospirillum ferriphilum (strain ML-04)
1 reaction and 1 gene.
The model assigns no subsystems; reactions are grouped by the KEGG pathway of their KEGG reaction, so a group may be only a fragment of its pathway. Arrows are two-way because the pipeline did not curate directions.

reaction | equation | compartment | EC | gene rule | PMID
MNXR59251_i: Benzoyl phosphate phosphohydrolase | H2O + Benzoyl phosphate <=> 2 H(+) + benzoate + phosphate | intracellular | 3.6.1.7 | LFML04_1482 | -